Sialic Acid Metabolism in Vibrio cholerae O1 biovar El Tor str. N16961
Subsystem of Vibrio_cholerae_O1_biovar_eltor_str._N16961_SEED_model (yw595/SEED), a genome-scale metabolic model of Vibrio cholerae O1 biovar El Tor str. N16961. It holds 6 reactions and 5 genes.

- Acetyl-CoA + D-Glucosamine1-phosphate -> CoA + H+ + N-Acetyl-D-glucosamine1-phosphate in the cytosol. Acetyl-CoA:D-glucosamine-1-phosphate N-acetyltransferase (EC 2.3.1.4), encoded by peg.2729.
- UTP + N-Acetyl-D-glucosamine1-phosphate <-> PPi + UDP-N-acetylglucosamine in the cytosol. UTP:N-acetyl-alpha-D-glucosamine-1-phosphate uridylyltransferase (EC 2.7.7.23), encoded by peg.2729.
- UDP-N-acetylglucosamine <-> UDP-N-acetyl-D-mannosamine in the cytosol. UDP-N-acetyl-D-glucosamine 2-epimerase (EC 5.1.3.14), encoded by peg.4104.
- N-Acetyl-D-glucosamine 6-phosphate <-> N-Acetylmannosamine 6-phosphate in the cytosol. N-Acetyl-D-glucosamine 6-phosphate 2-epimerase (EC 5.1.3.9), encoded by peg.1757.
- Neu5Ac <-> Pyruvate + N-Acetyl-D-mannosamine in the cytosol. N-Acetylneuraminate pyruvate-lyase (EC 2.7.1.59, 4.1.3.3, 4.2.1.66), encoded by peg.1752.
- D-Glucosamine1-phosphate <-> D-Glucosamine phosphate in the cytosol. D-Glucosamine 1-phosphate 1,6-phosphomutase (EC 5.4.2.2), encoded by peg.629.